One subsystem of BA (cumbof/muODE), a genome-scale metabolic model of an organism or community that the file does not name: 5 reactions and 2 genes.

1. NADP+ 2'-phosphohydrolase, EC 3.1.3.108
   H2O + NADP → Phosphate + NAD  (cytosol)
   Genes: AP009256_1_1597 or AP009256_1_401
   KEGG R00118; MetaNetX MNXR101798

2. Riboflavin-5-phosphate phosphohydrolase (acid optimum), EC 3.1.3.2, 3.1.3.1
   H2O + FMN → Phosphate + Riboflavin  (cytosol)
   Genes: AP009256_1_1597 or AP009256_1_401
   KEGG R00548; MetaNetX MNXR95393

3. Glycerone phosphate phosphohydrolase (alkaline optimum), EC 3.1.3.1
   H2O + Glycerone-phosphate → Phosphate + Glycerone  (cytosol)
   Genes: AP009256_1_1597 or AP009256_1_401
   KEGG R01010; MetaNetX MNXR95764

4. thiamin monophosphate phosphohydrolase, EC 3.1.3.1
   H2O + Thiamine phosphate → Phosphate + Thiamin  (cytosol)
   Genes: AP009256_1_1597 or AP009256_1_401
   KEGG R02135; MetaNetX MNXR104823

5. 4-Nitrophenyl phosphate phosphohydrolase, EC 3.1.3.1
   H2O + 4-Nitrophenyl phosphate → Phosphate + PNP  (cytosol)
   Genes: AP009256_1_1597 or AP009256_1_401
   KEGG R03024; MetaNetX MNXR107896

Genes: AP009256_1_1597, AP009256_1_401

Subsystem: phosphate acquisition